Sulfur metabolism in Homo sapiens
Subsystem of blankName (saracardoso/Metabolic_Models), a genome-scale metabolic model of Homo sapiens. It holds 8 reactions and 7 genes.

1. MAR03861, EC 2.6.1.1
   3-sulfinoalanine + AKG + H+ -> 3-sulfinylpyruvic acid + glutamate  (cytosol)
   Genes: GOT1

2. MAR03851
   3-sulfinylpyruvic acid + H2O -> H+ + pyruvate + sulfite  (cytosol)

3. MAR03866
   3-sulfinylpyruvic acid + H2O -> H+ + pyruvate + sulfite  (mitochondria)

4. MAR03915, EC 2.1.1.8
   SAM + THF -> 5-methyl-THF + SAH  (cytosol)
   Genes: HNMT Closed in the default model.

5. MAR04084, EC 3.1.3.7
   H2O + PAP -> AMP + Pi  (cytosol)
   Genes: BPNT2 or BPNT1
   Evidence: PMID 10224133

6. MAR04187, EC 3.1.3.7
   H2O + PAPS -> adenylyl sulfate + Pi  (cytosol)
   Genes: BPNT2 or BPNT1
   Evidence: PMID 10224133 Closed in the default model.

7. MAR04701, EC 1.5.8.4
   dimethylglycine + H+ + SAH -> SAM + sarcosine  (cytosol)
   Genes: SARDH or DMGDH Closed in the default model.

8. MAR04840, EC 1.1.1.50
   H2O + H2S2O3 -> 2 H+ + H2S + sulfate  (cytosol)
   Genes: AKR1C4